One subsystem of Path2Models BMID000000141034, a genome-scale metabolic model of Desulfitobacterium hafniense (strain DCB-2 / DSM 10664): 3 reactions and 4 genes.
The model assigns no subsystems; reactions are grouped by the KEGG pathway of their KEGG reaction, so a group may be only a fragment of its pathway. Arrows are two-way because the pipeline did not curate directions.

- acetate + acryloyl-CoA(4-) <=> acrylate + acetyl-CoA(4-) in the intracellular. R05509 (EC 2.8.3.12), encoded by Dhaf_2696 or Dhaf_2697. KEGG R05509.
- H2O + acrylamide <=> acrylate + NH4(+) in the intracellular. R05551 (EC 3.5.1.4, 3.5.1.49), encoded by MetaCyc_GCV8_4708_MONOMER. KEGG R05551.
- H2O + 4-fumarylacetoacetate(2-) <=> H(+) + acetoacetate + fumarate(2-) in the intracellular. 4-fumarylacetoacetate fumarylhydrolase (EC 3.7.1.2), encoded by MetaCyc_GCV8_2004_MONOMER. KEGG R01364.

Genes: Dhaf_2696, Dhaf_2697, MetaCyc_GCV8_2004_MONOMER, MetaCyc_GCV8_4708_MONOMER

Subsystem: Styrene degradation